Cardiolipin Biosynthesis CL(16:1(9Z)/18:2(9Z,12Z)/18:1(11Z)/18:1(9Z)) (SMP0077939, PW078955)

Organism: Bos taurus
Category: Metabolite Pathway / Metabolic
Propagated by homology from SMP0027741

Reactions:
1. NADH + Dihydroxyacetone phosphate + Hydrogen Ion => NAD + Glycerol 3-phosphate; catalysed by Glycerol-3-phosphate dehydrogenase [NAD(+)], cytoplasmic (GPD1)
2. Palmitoleyl-CoA + Glycerol 3-phosphate => Coenzyme A + LPA(16:1(9Z)/0:0); catalysed by Dihydroxyacetone phosphate acyltransferase (GNPAT)
3. Linoleoyl-CoA + LPA(16:1(9Z)/0:0) => Coenzyme A + PA(16:1(9Z)/18:2(9Z,12Z)); catalysed by 1-acyl-sn-glycerol-3-phosphate acyltransferase delta (AGPAT4)
4. Transport: PA(16:1(9Z)/18:2(9Z,12Z)) [Mitochondrial Outer Membrane] => PA(16:1(9Z)/18:2(9Z,12Z)) [Mitochondrial Inner Membrane]
5. PA(16:1(9Z)/18:2(9Z,12Z)) + Cytidine triphosphate => Pyrophosphate + CDP-DG(16:1(9Z)/18:2(9Z,12Z)); catalysed by Phosphatidate cytidylyltransferase 2 (CDS2); EC 2.7.7.41
6. CDP-DG(16:1(9Z)/18:2(9Z,12Z)) + Glycerol 3-phosphate => Cytidine monophosphate + PGP(16:1(9Z)/18:2(9Z,12Z)); catalysed by CDP-diacylglycerol--glycerol-3-phosphate 3-phosphatidyltransferase, mitochondrial (PGS1); EC 2.7.8.5
7. Water + PGP(16:1(9Z)/18:2(9Z,12Z)) => PG(16:1(9Z)/18:2(9Z,12Z)) + Phosphate; catalysed by Protein tyrosine phosphatase, mitochondrial 1 (PTPMT1)
8. PG(16:1(9Z)/18:2(9Z,12Z)) + CDP-DG(18:1(11Z)/18:1(9Z)) => Cytidine monophosphate + CL(16:1(9Z)/18:2(9Z,12Z)/18:1(11Z)/18:1(9Z)); catalysed by CRLS1 protein (CRLS1)

Linked pathways:
Glycolysis via Dihydroxyacetone phosphate

Proteins:
Glycerol-3-phosphate dehydrogenase [NAD(+)], cytoplasmic (GPD1, Q5EA88); Phosphatidate cytidylyltransferase 2 (CDS2, A0JNC1); Dihydroxyacetone phosphate acyltransferase (GNPAT, A4IF87); CDP-diacylglycerol--glycerol-3-phosphate 3-phosphatidyltransferase, mitochondrial (PGS1, Q2KJ28); CRLS1 protein (CRLS1, A5PJS7); Protein tyrosine phosphatase, mitochondrial 1 (PTPMT1, Q2NKZ7); 1-acyl-sn-glycerol-3-phosphate acyltransferase delta (AGPAT4, Q5E9R2)

Metabolites:
CDP-DG(16:1(9Z)/18:2(9Z,12Z)); CDP-DG(18:1(11Z)/18:1(9Z)); CL(16:1(9Z)/18:2(9Z,12Z)/18:1(11Z)/18:1(9Z)); Coenzyme A; Cytidine monophosphate; Cytidine triphosphate; Dihydroxyacetone phosphate; Glycerol 3-phosphate; Hydrogen Ion; LPA(16:1(9Z)/0:0); Linoleoyl-CoA; NAD; NADH; PA(16:1(9Z)/18:2(9Z,12Z)); PG(16:1(9Z)/18:2(9Z,12Z)); PGP(16:1(9Z)/18:2(9Z,12Z)); Palmitoleyl-CoA; Phosphate; Pyrophosphate; Water

Description:
Cardiolipin (CL) is an important component of the inner mitochondrial membrane where it constitutes about 20% of the total lipid composition. It is essential for the optimal function of numerous enzymes that are involved in mitochondrial energy metabolism. (Wikipedia) Cardiolipin biosynthesis occurs mainly in the mitochondria, but there also exists an alternative synthesis route for CDP-diacylglycerol that takes place in the endoplasmic reticulum. This second route may supplement this pathway. All membrane-localized enzymes are coloured dark green in the image. First, dihydroxyacetone phosphate (or glycerone phosphate) from glycolysis is used by the cytosolic enzyme glycerol-3-phosphate dehydrogenase [NAD(+)] to synthesize sn-glycerol 3-phosphate. Second, the mitochondrial outer membrane enzyme glycerol-3-phosphate acyltransferase esterifies an acyl-group to the sn-1 position of sn-glycerol 3-phosphate to form 1-acyl-sn-glycerol 3-phosphate (lysophosphatidic acid or LPA). Third, the enzyme 1-acyl-sn-glycerol-3-phosphate acyltransferase converts LPA into phosphatidic acid (PA or 1,2-diacyl-sn-glycerol 3-phosphate) by esterifying an acyl-group to the sn-2 position of the glycerol backbone. PA is then transferred to the inner mitochondrial membrane to continue cardiolipin synthesis. Fourth, magnesium-dependent phosphatidate cytidylyltransferase catalyzes the conversion of PA into CDP-diacylglycerol. Fifth, CDP-diacylglycerol--glycerol-3-phosphate 3-phosphatidyltransferase synthesizes phosphatidylglycerophosphate (PGP). Sixth, phosphatidylglycerophosphatase and protein-tyrosine phosphatase dephosphorylates PGP to form phosphatidylglycerol (PG). Last, cardiolipin synthase catalyzes the synthesis of cardiolipin by transferring a phosphatidyl group from a second CDP-diacylglycerol to PG. It requires a divalent metal cation cofactor.

References:
PMID 22409430, PMID 16305752, PMID 19393038